One subsystem of Path2Models BMID000000141224, a genome-scale metabolic model of Sinorhizobium medicae (strain WSM419): 24 reactions and 62 genes.
The model assigns no subsystems; reactions are grouped by the KEGG pathway of their KEGG reaction, so a group may be only a fragment of its pathway. Arrows are two-way because the pipeline did not curate directions.

1. Acetyl-CoA:acetyl-CoA C-acetyltransferase, EC 2.3.1.16, 2.3.1.9
   CoA + acetoacetyl-CoA(4-) ⇌ 2 acetyl-CoA(4-)  (intracellular)
   Genes: Smed_0145 or Smed_0499 or Smed_1439 or Smed_3117 or Smed_5094 or Smed_5096

2. malonyl-CoA carboxy-lyase (acetyl-CoA-forming), EC 4.1.1.9
   H(+) + malonyl-CoA(5-) ⇌ CO(2) + acetyl-CoA(4-)  (intracellular)
   Genes: Smed_5137

3. 3-Oxopropanoate:NAD+ oxidoreductase (decarboxylating, CoA-acetylating), EC 1.2.1.-, 1.2.1.18, 1.2.1.27
   CoA + 3-oxopropanoate + NAD(+) ⇌ NADH(2-) + CO(2) + acetyl-CoA(4-)  (intracellular)
   Genes: Smed_0324 or MetaCyc_GJAL_330_MONOMER

4. 3-Oxopropanoate:NADP+ oxidoreductase (decarboxylating, CoA-acetylating), EC 1.2.1.-, 1.2.1.18
   CO(2) + acetyl-CoA(4-) + NADPH ⇌ CoA + 3-oxopropanoate + NADP(+)  (intracellular)
   Genes: Smed_0324

5. L-Alanine:3-oxopropanoate aminotransferase, EC 2.6.1.18
   3-oxopropanoate + L-alanine zwitterion ⇌ beta-alanine zwitterion + pyruvate  (intracellular)
   Genes: Smed_2317 or Smed_3162 or Smed_4677 or Smed_5339 or MetaCyc_GJAL_3214_MONOMER

6. beta-alanine:2-oxoglutarate aminotransferase, EC 2.6.1.19, 2.6.1.55
   3-oxopropanoate + L-glutamate ⇌ beta-alanine zwitterion + 2-oxoglutarate  (intracellular)
   Genes: Smed_4677 or Smed_5339 or Smed_2317 or Smed_3162 or MetaCyc_GJAL_4739_MONOMER

7. 3-oxopropanoate:NADP+ oxidoreductase (CoA-malonylating), EC 1.2.1.-, 1.2.1.18, 1.2.1.75
   H(+) + malonyl-CoA(5-) + NADPH ⇌ CoA + 3-oxopropanoate + NADP(+)  (intracellular)
   Genes: Smed_0324

8. Propan-2-ol:NADP+ oxidoreductase, EC 1.1.1.2, 1.1.1.80
   H(+) + acetone + NADPH ⇌ propan-2-ol + NADP(+)  (intracellular)

9. Acetyl-CoA:carbon-dioxide ligase (ADP-forming), EC 6.4.1.2
   H(+) + malonyl-CoA(5-) + ADP + phosphate ⇌ acetyl-CoA(4-) + ATP + bicarbonate  (intracellular)
   Genes: Smed_0952 or Smed_0953 or Smed_2568 or Smed_3239

10. Propanoyl-CoA:carbon-dioxide ligase (ADP-forming), EC 6.4.1.3
   H(+) + (S)-methylmalonyl-CoA(5-) + ADP + phosphate ⇌ ATP + bicarbonate + propionyl-CoA(4-)  (intracellular)
   Genes: Smed_4238 or Smed_4239

11. (S)-Methylmalonate semialdehyde:NAD+ oxidoreductase (CoA-propanoylating), EC 1.2.1.27
   CoA + NAD(+) + (S)-methylmalonate semialdehyde ⇌ NADH(2-) + CO(2) + propionyl-CoA(4-)  (intracellular)
   Genes: Smed_0324

12. 3-Oxopropanoate:NAD+ oxidoreductase (decarboxylating, CoA-acetylating), EC 1.2.1.18
   H(+) + NADH(2-) + (R)-methylmalonyl-CoA(5-) ⇌ CoA + NAD(+) + (S)-methylmalonate semialdehyde  (intracellular)
   Genes: Smed_0324

13. Propane-1,3-diol:NAD+ 1-oxidoreductase, EC 1.1.1.1, 1.1.1.202
   H(+) + NADH(2-) + propanal ⇌ propan-1-ol + NAD(+)  (intracellular)
   Genes: MetaCyc_GJAL_5391_MONOMER or MetaCyc_GJAL_5911_MONOMER or MetaCyc_GJAL_6371_MONOMER or MetaCyc_GJAL_3746_MONOMER or MetaCyc_GJAL_3766_MONOMER or MetaCyc_GJAL_3790_MONOMER or MetaCyc_GJAL_3947_MONOMER or MetaCyc_GJAL_4095_MONOMER or MetaCyc_GJAL_4118_MONOMER or MetaCyc_GJAL_504_MONOMER or MetaCyc_GJAL_593_MONOMER or MetaCyc_GJAL_860_MONOMER or MetaCyc_GJAL_1279_MONOMER or MetaCyc_GJAL_1444_MONOMER or MetaCyc_GJAL_1768_MONOMER or MetaCyc_GJAL_2396_MONOMER or MetaCyc_GJAL_2481_MONOMER or MetaCyc_GJAL_2616_MONOMER or MetaCyc_GJAL_2790_MONOMER or MetaCyc_GJAL_3046_MONOMER or MetaCyc_GJAL_3282_MONOMER or MetaCyc_GJAL_5322_MONOMER

14. propanoyl-CoA:phosphate propanoyltransferase, EC 2.3.1.8, 2.3.1.n10
   CoA + propanoyl phosphate ⇌ propionyl-CoA(4-) + phosphate  (intracellular)
   Genes: Smed_4674 or Smed_4869

15. Propionyladenylate:CoA propionyltransferase, EC 6.2.1.1, 6.2.1.17
   H(+) + AMP + propionyl-CoA(4-) ⇌ CoA + propanoyl-AMP(1-)  (intracellular)
   Genes: Smed_3196 or Smed_2522 or Smed_3194

16. ATP:propanoate adenylyltransferase, EC 2.8.3.1, 6.2.1.1, 6.2.1.17
   H(+) + ATP + propionate ⇌ diphosphate(3-) + propanoyl-AMP(1-)  (intracellular)
   Genes: Smed_3196 or Smed_2522 or Smed_3194

17. 3-Hydroxypropionyl-CoA hydro-lyase, EC 4.2.1.116, 4.2.1.17
   H2O + acryloyl-CoA(4-) ⇌ 3-hydroxypropanoyl-CoA(4-)  (intracellular)
   Genes: Smed_0144 or Smed_3574 or Smed_4242

18. glycerone-phosphate phosphate-lyase (methylglyoxal-forming), EC 4.2.3.3
   methylglyoxal + phosphate ⇌ glycerone phosphate  (intracellular)
   Genes: Smed_3368 or MetaCyc_GJAL_3425_MONOMER

19. ATP:propanoate phosphotransferase, EC 2.7.2.1, 2.7.2.15
   ATP + propionate ⇌ propanoyl phosphate + ADP  (intracellular)
   Genes: Smed_4675

20. 1-aminocyclopropane-1-carboxylate aminohydrolase (isomerizing), EC 3.5.99.7
   NH4(+) + 2-oxobutanoate ⇌ 1-aminocyclopropanecarboxylic acid zwitterion + H2O  (intracellular)
   Genes: Smed_6456 or MetaCyc_GJAL_6519_MONOMER

21. Succinate:CoA ligase (ADP-forming), EC 6.2.1.4, 6.2.1.5
   ADP + phosphate + succinyl-CoA(5-) ⇌ CoA + succinate(2-) + ATP  (intracellular)
   Genes: Smed_2942 or Smed_2943

22. Succinate:CoA ligase (GDP-forming), EC 6.2.1.4
   H(+) + CoA + succinate(2-) + GTP ⇌ GDP(2-) + phosphate + succinyl-CoA(5-)  (intracellular)
   Genes: Smed_2942 or Smed_2943

23. (R)-Methylmalonyl-CoA CoA-carbonylmutase, EC 5.4.99.2
   succinyl-CoA(5-) ⇌ (R)-methylmalonyl-CoA(5-)  (intracellular)
   Genes: Smed_4237 or Smed_5086 or Smed_5088

24. Methylmalonyl-CoA epimerase, EC 5.1.99.1
   (R)-methylmalonyl-CoA(5-) ⇌ (S)-methylmalonyl-CoA(5-)  (intracellular)
   Genes: Smed_0906

Genes: Smed_2942, Smed_2943, Smed_0145, Smed_0499, Smed_1439, Smed_3117, Smed_5094, Smed_5096, Smed_4237, Smed_5086, Smed_5088, Smed_0906, Smed_4238, Smed_4239, Smed_0324, Smed_0144, Smed_3574, Smed_4242, Smed_5137, MetaCyc_GJAL_330_MONOMER, Smed_2317, Smed_3162, Smed_4677, Smed_5339, MetaCyc_GJAL_3214_MONOMER, MetaCyc_GJAL_4739_MONOMER, Smed_3368, MetaCyc_GJAL_3425_MONOMER, Smed_0952, Smed_0953, Smed_2568, Smed_3239, Smed_4674, Smed_4869, Smed_3196, Smed_2522, Smed_3194, Smed_4675, Smed_6456, MetaCyc_GJAL_6519_MONOMER, MetaCyc_GJAL_5391_MONOMER, MetaCyc_GJAL_5911_MONOMER, MetaCyc_GJAL_6371_MONOMER, MetaCyc_GJAL_3746_MONOMER, MetaCyc_GJAL_3766_MONOMER, MetaCyc_GJAL_3790_MONOMER, MetaCyc_GJAL_3947_MONOMER, MetaCyc_GJAL_4095_MONOMER, MetaCyc_GJAL_4118_MONOMER, MetaCyc_GJAL_504_MONOMER, MetaCyc_GJAL_593_MONOMER, MetaCyc_GJAL_860_MONOMER, MetaCyc_GJAL_1279_MONOMER, MetaCyc_GJAL_1444_MONOMER, MetaCyc_GJAL_1768_MONOMER, MetaCyc_GJAL_2396_MONOMER, MetaCyc_GJAL_2481_MONOMER, MetaCyc_GJAL_2616_MONOMER, MetaCyc_GJAL_2790_MONOMER, MetaCyc_GJAL_3046_MONOMER, MetaCyc_GJAL_3282_MONOMER, MetaCyc_GJAL_5322_MONOMER

Subsystem: Propanoate metabolism